Lreu_TD1 (Lactobacillus_reuteri_MM41A_GEM): Nucleotide Metabolism
Organism: Limosilactobacillus reuteri
3 reactions and 5 genes.
The model file names no subsystems; reactions are grouped by the subsystem or pathway that their identifiers have in BiGG, VMH, KEGG or MetaCyc, so a group may be only a fragment of its pathway.

- AMP + Inorganic triphosphate <-> ADP + Diphosphate in the cytosol. Adenylate kinase (Inorganic triphosphate) (EC 2.7.4.3), encoded by N134_RS07860.
- ATP + Ammonium + UTP -> ADP + CTP + 2 H+ + Phosphate in the cytosol. CTP synthase  NH3 (EC 6.3.4.2), encoded by N134_RS01160 or N134_RS10040.
- (S)-Dihydroorotate + NAD+ -> H+ + NADH + Orotate in the cytosol. Dihydoorotic acid dehydrogenase NAD, encoded by LLMG_RS05610_missing and N134_RS00625. Closed in the default model.